L-asparagine biosynthesis I in an organism or community that the file does not name
Subsystem of SRR22360815_bin.18 (ParkinsonLab/Chicken_microbiome), a genome-scale metabolic model of an organism or community that the file does not name. It holds 3 reactions and 1 gene.
The model file names no subsystems; reactions are grouped by the subsystem or pathway that their identifiers have in BiGG, VMH, KEGG or MetaCyc, so a group may be only a fragment of its pathway.

1. L-Glutamine amidohydrolase (rxn00189_c0), EC 6.3.5.4
   H2O + L-Glutamine => NH3 + L-Glutamate  (cytosol)
   Genes: k141_124698_1217_2839
   KEGG R00256; MetaNetX MNXR100030

2. L-Aspartate:ammonia ligase (AMP-forming) (rxn00340_c0), EC 6.3.5.4
   ATP + NH3 + L-Aspartate => PPi + 2 H+ + AMP + L-Asparagine  (cytosol)
   Genes: k141_124698_1217_2839
   KEGG R00483; MetaNetX MNXR96060

3. L-aspartate:L-glutamine amido-ligase (AMP-forming) (rxn00416_c0), EC 6.3.5.4
   H2O + ATP + L-Glutamine + L-Aspartate => PPi + 2 H+ + AMP + L-Glutamate + L-Asparagine  (cytosol)
   Genes: k141_124698_1217_2839
   KEGG R00578; MetaNetX MNXR96059